ModelinRefCondition_udpgal_c (bgoli/cbmpy-dev): Nitrogen metabolism
Organism: an organism or community that the file does not name
5 reactions.
The model file names no subsystems; reactions are grouped by the subsystem or pathway that their identifiers have in BiGG, VMH, KEGG or MetaCyc, so a group may be only a fragment of its pathway.

1. ferredoxin-nitrate reductase (NAR_syn), EC 1.7.7.2
   2 H+ + 2 Reduced ferredoxin + Nitrate => H2O + 2 Oxidized ferredoxin + Nitric acid  (cytosol)

2. Ferredoxin-Nitrite Reductase (NOR_syn), EC 1.7.7.1
   8 H+ + 6 Reduced ferredoxin + Nitric acid => 2 H2O + Ammonium + 6 Oxidized ferredoxin  (cytosol)

3. Cyanate aminohydrolase (CYNTAH), EC 4.2.1.104
   3 H+ + Bicarbonate + Cyanate => 2 CO2 + Ammonium  (cytosol)

4. L-glutamate_ferredoxin oxidoreductase (GLMS_syn), EC 1.4.7.1
   2 H+ + 2-Oxoglutarate + L-Glutamine + 2 Reduced ferredoxin => 2 L-Glutamate + 2 Oxidized ferredoxin  (cytosol)

5. glycine cleavage system, cytosol (GLYCL_2), EC 1.4.4.2, 1.8.1.4, 2.1.2.10
   Nicotinamide adenine dinucleotide - reduced + CO2 + Ammonium + 5,10-Methylenetetrahydrofolate => Nicotinamide adenine dinucleotide + 5,6,7,8-Tetrahydrofolate + Glycine  (cytosol)